Organism: Saccharomyces cerevisiae S288C
Source: YMDB

Proteins:
Probable 1-acyl-sn-glycerol-3-phosphate acyltransferase (SLC1, YDL052C, P33333); Glycerol-3-phosphate O-acyltransferase 1 (GPT1, YBL011W, P32784); Glycerol-3-phosphate O-acyltransferase 2 (GPT2, YKR067W, P36148); Lysophospholipid acyltransferase (ALE1, YOR175C, Q08548); CDP-diacylglycerol--glycerol-3-phosphate 3-phosphatidyltransferase (PGS1, YCL004W, P25578); Phosphatidate cytidylyltransferase (CDS1, YBR029C, P38221); Cardiolipin synthase (CRD1, YDL142C, Q07560); Lipase 5 (TGL5, YOR081C, Q12043); Lipase 4 (TGL4, YKR089C, P36165); Phosphatidylglycerophosphatase GEP4, mitochondrial (GEP4, YHR100C, P38812); Taz1p (N1NWI7); Cld1p (N1P9W4); Mitochondrial distribution and morphology protein 35 (MDM35, YKL053C-A, O60200); Mitochondrial distribution and morphology protein 10 (MDM10, YAL010C, P18409); Maintenance of mitochondrial morphology protein 1 (MMM1, YLL006W, P41800); Mitochondrial distribution and morphology protein 34 (MDM34, YGL219C, P53083); Phosphatidate cytidylyltransferase, mitochondrial (TAM41, YGR046W, P53230); Protein UPS1, mitochondrial (UPS1, YLR193C, Q05776); Lysophosphatidic acid:oleoyl-CoA acyltransferase 1 (LOA1, YPR139C, Q06508); Mitochondrial distribution and morphology protein 12 (MDM12, YOL009C, Q92328)

Metabolites:
Coenzyme A; Glycerol 3-phosphate; Pyrophosphate; LPA(16:0/0:0); Cytidine triphosphate; Palmityl-CoA; Dihydroxyacetone phosphate; Cytidine monophosphate; NADPH; NADP; hexadec-2-enoyl-CoA; palmitoyl-CoA; hydron; water; phosphate; PA(16:0/16:1(9Z)); CL(16:1(11Z)/18:0/18:1(11Z)/20:0); 1-MLCL(0:0/16:0/16:0/16:0); 2-MLCL(16:0/16:0/16:0/0:0); CDP-DG(16:1(11Z)/18:0); CDP-DG(18:1(11Z)/20:0); PA(16:1(11Z)/18:0); PGP(16:1(11Z)/18:0); PG(16:1(11Z)/18:0); Glycerone phosphate

Reactions of these enzymes among the pathway's metabolites:
1. PA(16:1(11Z)/18:0) + Hydrogen Ion + Cytidine triphosphate => Pyrophosphate + CDP-DG(16:1(11Z)/18:0); enzyme: Phosphatidate cytidylyltransferase (CDS1), Phosphatidate cytidylyltransferase, mitochondrial (TAM41)
2. CDP-DG(16:1(11Z)/18:0) + Glycerol 3-phosphate => PGP(16:1(11Z)/18:0) + Hydrogen Ion + Cytidine monophosphate; enzyme: CDP-diacylglycerol--glycerol-3-phosphate 3-phosphatidyltransferase (PGS1)
3. PGP(16:1(11Z)/18:0) + Water => Phosphate + PG(16:1(11Z)/18:0); enzyme: Phosphatidylglycerophosphatase GEP4, mitochondrial (GEP4)
4. PG(16:1(11Z)/18:0) + CDP-DG(18:1(11Z)/20:0) => Cytidine monophosphate + Hydrogen Ion + CL(16:1(11Z)/18:0/18:1(11Z)/20:0); enzyme: Cardiolipin synthase (CRD1)
5. CL(16:1(11Z)/18:0/18:1(11Z)/20:0) => 1-MLCL(0:0/16:0/16:0/16:0); enzyme: Cld1p (N1P9W4)
6. 2-MLCL(16:0/16:0/16:0/0:0) => CL(16:1(11Z)/18:0/18:1(11Z)/20:0); enzyme: Taz1p (N1NWI7)

Pathway: Cardiolipin Biosynthesis CL(16:1(11Z)/18:0/18:1(11Z)/20:0) (PW012740)